262209.27 (emmamglass/ProbioticsAndWomensHealth): Drug metabolism - other enzymes
Organism: Janibacter melonis
16 reactions and 18 genes.
The model file names no subsystems; reactions are grouped by the subsystem or pathway that their identifiers have in BiGG, VMH, KEGG or MetaCyc, so a group may be only a fragment of its pathway.
Gene identifiers with a prefix, such as jme:EEW87_003635, appear to be sequence matches in KEGG and can belong to other species.

- 5'-Deoxy-5-fluorocytidine + H2O + H+ <-> Doxifluridine + NH3 in the cytosol. 5'-deoxy-5-fluorocytidine aminohydrolase (EC 3.5.4.5), encoded by jme:EEW87_003635.
- 5-FU + 5-Deoxyribose-1-phosphate -> Phosphate + Doxifluridine in the cytosol. 5'-deoxy-5-fluorouridine:phosphate deoxy-alpha-D-ribosyltransferase (EC 2.4.2.4), encoded by ane:AN27039_0084 or jme:EEW87_003640.
- deoxyribose-1-phosphate + 5-FU -> Floxuridine + Phosphate in the cytosol. 5-fluorodeoxyuridine:phosphate deoxy-alpha-D-ribosyltransferase (EC 2.4.2.4), encoded by ane:AN27039_0084 or jme:EEW87_003640.
- Floxuridine + ATP <-> 5-Fluorodeoxyuridine monophosphate + ADP + H+ in the cytosol. ATP:5-fluorodeoxyuridine 5'-phosphotransferase (EC 2.7.1.21), encoded by jme:EEW87_008365.
- 2-Fluoro-3-ureidopropionic acid + H2O + 2 H+ -> alpha-Fluoro-beta-alanine + CO2 + NH3 in the cytosol. alpha-fluoro-beta-ureidopropionic acid amidohydrolase (EC 3.5.1.6), encoded by tce:A3L02_06525.
- 6-Methylmercaptopurine + PRPP <-> 6-Methylthioinosine-5'-monophosphate + PPi + H+ in the cytosol. 6-Methylthiopurine 5'-Monophosphate Ribonucleotide:Diphosphate Phospho-D-Ribosyltransferase (EC 2.4.2.8), encoded by jme:EEW87_002580.
- S-Adenosyl-L-methionine + 6-Thioinosine 5'-monophosphate <-> S-Adenosyl-homocysteine + H+ + 6-Methylthioinosine-5'-monophosphate in the cytosol. S-Adenosyl-L-Methionine:6-Thioinosine 5'-Monophosphate S-Methyltransferase (EC 2.1.1.67), encoded by jme:EEW87_006365.
- S-Adenosyl-L-methionine + 6-Thioguanosine monophosphate <-> 6-Methylthioguanosine monophosphate + S-Adenosyl-homocysteine + H+ in the cytosol. S-Adenosyl-L-Methionine:6-Thioguanosine Monophosphate S-Methyltransferase (EC 2.1.1.67), encoded by jme:EEW87_006365.
- Mercaptopurine + PRPP <-> 6-Thioinosine 5'-monophosphate + PPi + H+ in the cytosol. 6-Thioinosine 5'-Monophosphate:Diphosphate Phospho-D-Ribosyltransferase (EC 2.4.2.8), encoded by jme:EEW87_002580.
- 6-Thioinosine 5'-monophosphate + H2O + NAD <-> 6-Thioxanthine 5'-monophosphate + NADH + H+ in the cytosol. 6-thioinosine 5'-monophosphate:NAD+ oxidoreductase (EC 1.1.1.205), encoded by jme:EEW87_003330 or meye:TL18_04045 or paet:NCTC13378_00885 or jme:EEW87_013725 or pya:PYCH_13820 or bed:BTURN675_524 or jme:EEW87_003355.
- H2O + ATP + L-Glutamine + 6-Thioxanthine 5'-monophosphate <-> 6-Thioguanosine monophosphate + PPi + AMP + L-Glutamate + 3 H+ in the cytosol. 6-Thioxanthine 5'-Monophosphate:L-Glutamine Amido-Ligase (Amp-Forming) (EC 6.3.5.2), encoded by jme:EEW87_17460.
- Thioguanine + PRPP <-> 6-Thioguanosine monophosphate + PPi + H+ in the cytosol. 6-Thioguanosine Monophosphate:Diphosphate Phospho-D-Ribosyltransferase (EC 2.4.2.8), encoded by jme:EEW87_002580.
- Thiopurine + S-Adenosyl-L-methionine -> Thiopurine S-methylether + S-Adenosyl-homocysteine + H+ in the cytosol. S-Adenosyl-L-methionine:thiopurine S-methyltransferase (EC 2.1.1.67), encoded by jme:EEW87_006365.
- 5-Fluorouridine + ATP <-> 5-Fluorouridine monophosphate + ADP + H+ in the cytosol. ATP:5-fluorouridine 5'-phosphotransferase (EC 2.7.1.48), encoded by djj:COP05_03410 or jme:EEW87_003670.
- Acetylhydrazine + Acetyl-CoA -> Diacetylhydrazine + CoA in the cytosol. acetyl-CoA:acetylhydrazine N-acetyltransferase (EC 2.3.1.5), encoded by psee:FRP1_09560.
- Isoniazid + Acetyl-CoA -> N-Acetylisoniazid + CoA in the cytosol. acetyl-CoA: isoniazid N-acetyltransferase (EC 2.3.1.5), encoded by psee:FRP1_09560.

Genes: jme:EEW87_008365, jme:EEW87_003635, jme:EEW87_003330, meye:TL18_04045, paet:NCTC13378_00885, jme:EEW87_013725, pya:PYCH_13820, bed:BTURN675_524, jme:EEW87_003355, ane:AN27039_0084, jme:EEW87_003640, tce:A3L02_06525, jme:EEW87_002580, jme:EEW87_006365, djj:COP05_03410, jme:EEW87_003670, psee:FRP1_09560, jme:EEW87_17460